Tyrosine metabolism in Cutibacterium acnes HL086PA1
Subsystem of AGORA2 Cutibacterium acnes HL086PA1, a genome-scale metabolic model of Cutibacterium acnes HL086PA1, version 2.01. It holds 10 reactions and 20 genes.

- 3,4-Dihydroxymandelaldehyde + H+ + NADH <-> 3,4-Dihydroxyphenylethyleneglycol + NAD+ in the cytosol. 3, 4-Dihydroxyphenylethyleneglycol:NAD+ Oxidoreductase (EC 1.1.1.1), encoded by HMPREF9591_RS06700 or HMPREF9591_RS07950 or HMPREF9591_RS09765 or WP_002520084.1 or WP_002515577.1 or HMPREF9591_RS03085.
- 2-Hydroxyhepta-2-4-dienedioate <-> 2-Oxohept-3-ene-1,7-dioate in the cytosol. 2-hydroxyhepta-2,4-diene-1,7-dioate isomerase (EC 4.1.1.68), encoded by WP_002516499.1.
- L-Arogenate + NAD+ <-> CO2 + NADH + L-tyrosine in the cytosol. Arogenate dehydrogenase (NAD+) (EC 1.3.1.43), encoded by 765093.3.1941_22.peg.
- L-Arogenate + NADP+ <-> CO2 + NADPH + L-tyrosine in the cytosol. Arogenate dehydrogenase (NADP+) (EC 1.3.1.78), encoded by HMPREF9591_RS02425.
- 2-Oxoglutarate + L-tyrosine <-> 3-(4-hydroxyphenyl)pyruvate + L-glutamate in the cytosol. Tyrosine Transaminase (EC 2.6.1.1, 2.6.1.5, 2.6.1.57, 2.6.1.9), encoded by 765093.3.1589_21.peg or 765093.3.1590_21.peg or 765093.3.1884_20.peg or 765093.3.751_17.peg.
- 2 3-(4-hydroxyphenyl)pyruvate + O2 -> 2 4-hydroxyphenylacetate + 2 CO2 in the cytosol. 4-Hydroxyphenylpyruvate:oxygen oxidoreductase (decarboxylating), encoded by WP_002516994.1.
- Maleylpyruvate <-> 3-Fumarylpyruvate in the cytosol. 3-Maleylpyruvate cis-trans-isomerase, encoded by WP_002525657.1.
- NADP+ + Prephenate -> 3-(4-hydroxyphenyl)pyruvate + CO2 + NADPH in the cytosol. PrephenateNADP+ oxidoreductase(decarboxylating) (EC 1.3.1.13), encoded by WP_011183816.1.
- ATP + H+ + Protein tyrosine <-> Protein Tyrosine Phosphate + ADP in the cytosol. ATP:[protein]-L-tyrosine O-phosphotransferase (receptor-type), encoded by WP_002548231.1 or WP_002515030.1 or HMPREF9591_RS08335.
- S-Adenosyl-L-methionine + Tyramine -> N-methyltyraminium + S-Adenosyl-L-homocysteine + H+ in the cytosol. Catechol O-Methyltransferase (EC 2.1.1.6), encoded by HMPREF9591_RS10295.

Genes: HMPREF9591_RS06700, HMPREF9591_RS07950, HMPREF9591_RS09765, WP_002520084.1, WP_002515577.1, HMPREF9591_RS03085, WP_002516994.1, WP_002516499.1, 765093.3.1941_22.peg, HMPREF9591_RS02425, WP_002525657.1, WP_011183816.1, WP_002548231.1, WP_002515030.1, HMPREF9591_RS08335, HMPREF9591_RS10295, 765093.3.1589_21.peg, 765093.3.1590_21.peg, 765093.3.1884_20.peg, 765093.3.751_17.peg